Reactions with no subsystem in an organism or community that the file does not name (part 14 of 15)
Subsystem of gmx (ericamanga/SoybeanSeedModel), a genome-scale metabolic model of an organism or community that the file does not name. It holds 2668 reactions and 6126 genes.

- H+ + NADPH + oxygen + levopimaradienol -> NADP+ + H2O + levopiramadiene-diol in the cytosol. RXN-8517, encoded by GLYMA.09G160900 or GLYMA.16G210300 or GLYMA.01G047300 or GLYMA.01G122300.
- levopiramadiene-diol -> H2O + levopimaradienal in the cytosol. RXN-8516, no gene assigned.
- H+ + NADPH + oxygen + dehydroabietadienol -> NADP+ + H2O + dehydroabietadiene-diol in the cytosol. RXN-8532, encoded by GLYMA.09G160900 or GLYMA.16G210300 or GLYMA.01G047300 or GLYMA.01G122300.
- dehydroabietadiene-diol -> H2O + dehydroabietadienal in the cytosol. RXN-8533, no gene assigned.
- NADPH + oxygen + dehydroabietadienal -> NADP+ + H2O + dehydroabietate in the cytosol. RXN-8534, encoded by GLYMA.09G160900 or GLYMA.16G210300 or GLYMA.01G047300 or GLYMA.01G122300.
- H+ + NADPH + oxygen + isopimaradienol -> NADP+ + H2O + isopimaradiene-diol in the cytosol. RXN-8536, encoded by GLYMA.09G160900 or GLYMA.16G210300 or GLYMA.01G047300 or GLYMA.01G122300.
- isopimaradiene-diol -> H2O + isopimaradienal in the cytosol. RXN-8537, no gene assigned.
- NADPH + oxygen + isopimaradienal -> NADP+ + H2O + isopimaric acid in the cytosol. RXN-8538, encoded by GLYMA.09G160900 or GLYMA.16G210300 or GLYMA.01G047300 or GLYMA.01G122300.
- H+ + NADH + acetol -> NAD + (S)-propane-1,2-diol in the cytosol. RXN-8632, no gene assigned.
- H+ + NADPH + (+)-pinoresinol -> NADP+ + (+)-lariciresinol in the cytosol. (+)-pinoresinol reductase, encoded by GLYMA.09G211500 or GLYMA.16G103900 or GLYMA.09G211600 or GLYMA.20G231700 or GLYMA.16G053600.
- H+ + NADPH + (+)-lariciresinol -> NADP+ + (-)-secoisolariciresinol in the cytosol. (+)-lariciresinol lyase, encoded by GLYMA.09G211600 or GLYMA.20G231700 or GLYMA.16G053600.
- 2 NAD + (-)-secoisolariciresinol -> 2 H+ + 2 NADH + (-)-matairesinol in the cytosol. RXN-13433, encoded by GLYMA.19G197200 or GLYMA.18G278500 or GLYMA.19G197000 or GLYMA.19G196900 or GLYMA.03G199600 or GLYMA.19G197100 or GLYMA.19G101900.
- NAD + (-)-secoisolariciresinol -> H+ + NADH + (-)-lactol in the cytosol. RXN-8680, encoded by GLYMA.19G101900 or GLYMA.19G197200 or GLYMA.03G199600 or GLYMA.18G278500 or GLYMA.19G197100 or GLYMA.19G196900 or GLYMA.19G197000.
- NAD + (-)-lactol -> H+ + NADH + (-)-matairesinol in the cytosol. RXN-8681, encoded by GLYMA.19G101900 or GLYMA.19G197200 or GLYMA.03G199600 or GLYMA.18G278500 or GLYMA.19G197100 or GLYMA.19G196900 or GLYMA.19G197000.
- (+)-pinoresinol <-> (-)-pinoresinol in the cytosol. RXN-8682, no gene assigned.
- H+ + NADPH + (-)-pinoresinol -> NADP+ + (-)-lariciresinol in the cytosol. (-)-pinoresinol reductase, encoded by GLYMA.06G001000 or GLYMA.01G009500.
- (E)-2-methylcrotonoyl-CoA + 13-hydroxylupanine -> coenzyme A + 13-[(E)-2-methylcrotonoyl]oxylupanine in the cytosol. RXN-8694, encoded by GLYMA.16G202300 or GLYMA.16G201800.
- H+ + NADPH + L-ARABINOSE_c <-> NADP+ + L-arabitol in the cytosol. RXN_8772_c, no gene assigned.
- NAD + L-arabitol -> H+ + NADH + aldehydo-L-arabinose in the cytosol. RXN-14102, no gene assigned.
- NADH + oxygen + 3-nitrotoluene -> NAD + Nitrite + 4-methylcatechol in the cytosol. RXN-8814, encoded by GLYMA.01G231900.
- H+ + NADPH + oxygen + 10beta;-hydroxytaxa-4(20),11-dien-5alpha;-yl acetate -> NADP+ + H2O + 10beta;,14beta;-dihydroxytaxa-4(20),11-dien-5alpha;-yl acetate in the cytosol. taxoid 14beta;-hydroxylase, encoded by GLYMA.10G220300.
- H+ + NADPH + succinyl-CoA -> NADP+ + coenzyme A + succinate semialdehyde in the cytosol. RXN-8891, encoded by GLYMA.08G004800 or GLYMA.05G197400.
- H+ + NADPH + succinate semialdehyde -> NADP+ + 4-hydroxybutanoate in the cytosol. RXN_6903_c, no gene assigned.
- NADP+ + 4-hydroxybutanoate -> H+ + NADPH + succinate semialdehyde in the cytosol. RXN-11002, encoded by GLYMA.08G004800 or GLYMA.05G197400.
- alliin -> H+ + 2-aminoprop-2-enoate + allylsulfenate in the cytosol. RXN-8898, encoded by GLYMA.16G162300 or GLYMA.16G162500 or GLYMA.16G165300 or GLYMA.16G139900 or GLYMA.16G160600 or GLYMA.16G162400.
- 2 allylsulfenate -> H2O + allicin in the cytosol. RXN-8900, no gene assigned.
- allicin -> allylsulfenate + thioacrolein in the cytosol. RXN-8901, no gene assigned.
- 4 thioacrolein -> 2-vinyl-[4H]-1,3-dithin + 3-vinyl-[4H]-1,2-dithin in the cytosol. RXN-8902, no gene assigned.
- H2O + isoalliin -> pyruvate + ammonium + 1-propenylsulfenate in the cytosol. RXN-8909, encoded by GLYMA.02G082700 or GLYMA.02G077600 or GLYMA.16G160300.
- 1-propenylsulfenate <-> propanethiol S-oxide in the cytosol. RXN-8911, encoded by GLYMA.01G009200 or GLYMA.04G085700 or GLYMA.14G062400 or GLYMA.06G087200 or GLYMA.19G097600 or GLYMA.06G087300 or GLYMA.14G145400.
- H+ + 2 1-propenylsulfenate -> H2O + thiosulfinate in the cytosol. RXN-8912, no gene assigned.
- H2O + ethiin -> pyruvate + ammonium + ethylsulfenate in the cytosol. RXN-8916, encoded by GLYMA.02G082700 or GLYMA.16G160300.
- di-trans,octa-cis-undecaprenyl phosphate + UDP-N-acetyl-alpha;-D-muramoyl-L-alanyl-gamma;-D-glutamyl-L-lysyl-D-alanyl-D-alanine -> UMP + undecaprenyl-diphospho-N-acetylmuramoyl-L-alanyl-gamma;-D-glutamyl-L-lysyl- D-alanyl-D-alanine in the cytosol. RXN-8975, encoded by GLYMA.13G217500 or GLYMA.15G094900.
- (5S,6S)-6-amino-5-hydroxycyclohexa-1,3-diene-1-carboxylate <-> (1R,6S)-6-amino-5-oxocyclohex-2-ene-1-carboxylate in the cytosol. RXN-9031, encoded by GLYMA.10G025500 or GLYMA.02G148300 or GLYMA.02G148400 or GLYMA.13G321500.
- H+ + NADPH + oxygen + (+)-delta;-cadinene -> NADP+ + H2O + 8-hydroxy-(+)-delta;-cadinene in the cytosol. RXN-9045, encoded by GLYMA.05G052000 or GLYMA.07G218200 or GLYMA.17G134100 or GLYMA.17G134200.
- CPD-9800_c -> H2O + umbelliferone in the cytosol. RXN_9261_c, no gene assigned.
- CPD-9807_c -> H2O + scopoletin in the cytosol. RXN_9270_c, no gene assigned.
- H+ + NADPH + oxygen + (S)-reticuline -> NADP+ + 2 H2O + (S)-corytuberine in the cytosol. RXN-9314, no gene assigned.
- S-adenosyl-L-methionine + (S)-corytuberine -> H+ + S-adenosyl-L-homocysteine + magnoflorine in the cytosol. RXN-9315, encoded by GLYMA.08G243800 or GLYMA.04G054100 or GLYMA.06G054400.
- NADP+ + a butyryl-[acp] -> H+ + NADPH + a crotonyl-[acp] in the cytosol. crotonyl-[acyl-carrier protein] reductase (NADP), no gene assigned.
- (3R)-3-hydroxy-stearoyl-CoA -> H2O + trans-octadec-2-enoyl-CoA in the cytosol. 3-hydroxystearoyl-dehydratase, no gene assigned.
- H2O + a palmitoleoyl-[acp] -> H+ + a holo-[acyl-carrier protein] + palmitoleate in the cytosol. RXN-9550, encoded by GLYMA.17G120400 or GLYMA.05G012300 or GLYMA.04G151600 or GLYMA.06G211300 or GLYMA.01G080400.
- NADP+ + a (R)-3-hydroxypetroselinoyl-[acp] -> H+ + NADPH + a 3-oxo-petroslinoyl-[acp] in the cytosol. 3-oxo-petroslinoyl-[acyl-carrier protein] reductase, no gene assigned.
- a (R)-3-hydroxypetroselinoyl-[acp] -> H2O + a petrosel-2-enoyl-[acp] in the cytosol. 3-hydroxypetroselinoyl-[acyl-carrier protein] dehydratase, no gene assigned.
- H2O + myristoyl-CoA -> H+ + coenzyme A + myristate in the cytosol. myristoyl-CoA hydrolase, no gene assigned.
- H2O + lauroyl-CoA -> H+ + coenzyme A + laurate in the cytosol. lauroyl-CoA hydrolase, encoded by GLYMA.18G232000 or GLYMA.18G232200 or GLYMA.09G260200 or GLYMA.03G009800 or GLYMA.07G071300 or GLYMA.18G232300 or GLYMA.18G232100.
- NADPH + oxygen + L-Isoleucine -> NADP+ + H2O + N-hydroxy-L-isoleucine in the cytosol. isoleucine N-monooxygenase, encoded by GLYMA.18G052200 or GLYMA.20G065100 or GLYMA.11G197800 or GLYMA.11G197400 or GLYMA.13G051600 or GLYMA.11G197300 or GLYMA.20G065000.
- H+ + NADPH + oxygen + N-hydroxy-L-isoleucine -> NADP+ + H2O + N,N-dihydroxy-L-isoleucine in the cytosol. N-hydroxy-L-isoleucine N-monooxygenase, encoded by GLYMA.18G052200 or GLYMA.20G065100 or GLYMA.11G197800 or GLYMA.11G197400 or GLYMA.13G051600 or GLYMA.11G197300 or GLYMA.20G065000.
- H+ + N,N-dihydroxy-L-isoleucine -> CO2 + (E)-2-methylbutanal oxime + H2O in the cytosol. N,N-dihydroxy-L-isoleucine carboxy-lyase, encoded by GLYMA.20G065100 or GLYMA.18G052200 or GLYMA.13G051600 or GLYMA.11G197400 or GLYMA.11G197800 or GLYMA.20G065000 or GLYMA.11G197300.
- H2O + lotaustralin -> beta;-D-glucose + (2R)-2-hydroxy-2-methylbutanenitrile in the cytosol. RXN-9674, encoded by GLYMA.15G031300 or GLYMA.12G053900 or GLYMA.11G129800 or GLYMA.12G054100 or GLYMA.11G129300 or GLYMA.11G129900 or GLYMA.12G054600 or GLYMA.12G054000 or GLYMA.12G054300 or GLYMA.11G130100 or GLYMA.11G129500 or GLYMA.11G129600 or GLYMA.15G031400 or GLYMA.12G054500 or GLYMA.09G003200 or GLYMA.12G240000 or GLYMA.12G054400 or GLYMA.04G201600 or GLYMA.12G130200 or GLYMA.11G129700.
- (2R)-2-hydroxy-2-methylbutanenitrile -> hydrogen cyanide + butan-2-one in the cytosol. RXN-11733, no gene assigned.
- oxygen + Glycolate -> Glyoxalate + hydrogen peroxide in the peroxisome. RXN-969, no gene assigned.
- H+ + NADPH + leucodelphinidin -> NADP+ + H2O + gallocatechin in the cytosol. RXN-9720, no gene assigned.
- H+ + NADPH + progesterone -> NADP+ + 5-beta;-pregnan-3,20 dione in the cytosol. RXN-9726, encoded by GLYMA.06G044600 or GLYMA.14G087400 or GLYMA.07G242400 or GLYMA.11G178800 or GLYMA.18G063300.
- H2O + 4-sulfomuconolactone -> 2 H+ + Sulfite + 2-maleylacetate in the cytosol. RXN-9733, encoded by GLYMA.18G154400 or GLYMA.18G284800 or GLYMA.18G285000.
- UDP-D-glucose + 2-hydroxylamino-4,6-dinitrotoluene -> H+ + UDP + 2-hydroxylamino-4,6-dinitrotoluene-O-glucoside in the cytosol. 2-hydroxylamino-4,6-dinitrotoluene 2-O-glucosyltransferase, encoded by GLYMA.10G062200 or GLYMA.03G186900 or GLYMA.03G187500 or GLYMA.03G187700 or GLYMA.03G187000 or GLYMA.19G187600 or GLYMA.19G187200.
- UDP-D-glucose + 2-amino-4,6-dinitrotoluene -> 2 H+ + UDP + 2-amino-4,6-dinitrotoluene glucoside in the cytosol. 2-amino-4,6-dinitrotoluene 2-N-glucosyltransferase, encoded by GLYMA.10G062200 or GLYMA.03G186900 or GLYMA.03G187500 or GLYMA.03G187700 or GLYMA.03G187000 or GLYMA.19G187600 or GLYMA.19G187200.
- UDP-D-glucose + 4-hydroxylamino-2,6-dinitrotoluene -> H+ + UDP + 4-hydroxylamino-2,6-dinitrotoluene-O-glucoside in the cytosol. 4-hydroxylamino-2,6-dinitrotoluene 4-O-glucosyltransferase, encoded by GLYMA.10G062200 or GLYMA.03G186900 or GLYMA.03G187500 or GLYMA.03G187700 or GLYMA.03G187000 or GLYMA.19G187600 or GLYMA.19G187200.
- UDP-D-glucose + 4-hydroxylamino-2,6-dinitrotoluene -> H+ + UDP + 4-hydroxylamino-2,6-dinitrotoluene 3C-glucoside in the cytosol. 4-hydroxylamino-2,6-dinitrotoluene 3-C-glucosyltransferase, encoded by GLYMA.10G062200 or GLYMA.03G186900 or GLYMA.03G187500 or GLYMA.03G187700 or GLYMA.03G187000 or GLYMA.19G187600 or GLYMA.19G187200.
- UDP-D-glucose + 4-amino-2,6-dinitrotoluene -> 2 H+ + UDP + 4-amino-2,6-dinitrotoluene glucoside in the cytosol. 4-amino-2,6-dinitrotoluene 4-N-glucosyltransferase, encoded by GLYMA.10G062200 or GLYMA.03G186900 or GLYMA.03G187500 or GLYMA.03G187700 or GLYMA.03G187000 or GLYMA.19G187600 or GLYMA.19G187200.
- UDP-D-glucose + 2-hydroxylamino-4,6-dinitrotoluene -> H+ + UDP + 2-hydroxylamino-4,6-dinitrotoluene-C3-glucoside in the cytosol. 2-hydroxylamino-4,6-dinitrotoluene 3-C-glucosyltransferase, encoded by GLYMA.10G062200 or GLYMA.03G186900 or GLYMA.03G187500 or GLYMA.03G187700 or GLYMA.03G187000 or GLYMA.19G187600 or GLYMA.19G187200.
- NAD + (24R,25R)-3alpha;,7alpha;,12alpha;,24-tetrahydroxy-5beta;-cholestanoyl CoA -> H+ + NADH + 3alpha;,7alpha;,12alpha;-trihydroxy-24-oxo-5-beta;-cholestanoyl CoA in the cytosol. RXN-9799, encoded by GLYMA.14G082800 or GLYMA.17G242300.
- H+ + NADPH + oxygen + 9,10-epoxystearate -> NADP+ + H2O + 9,10-epoxy-18-hydroxystearate in the cytosol. RXN-9805, encoded by GLYMA.10G068500 or GLYMA.03G193500 or GLYMA.12G087200 or GLYMA.11G185700 or GLYMA.11G212000.
- H2O + 9,10-epoxy-18-hydroxystearate -> 9,10,18-trihydroxystearate in the cytosol. RXN-1065, no gene assigned.
- H2O + 9,10-epoxystearate -> (9R,10S)-dihydroxystearate in the cytosol. RXN-9806, no gene assigned.
- H+ + NADPH + oxygen + (9R,10S)-dihydroxystearate -> NADP+ + H2O + 9,10,18-trihydroxystearate in the cytosol. RXN-9807, no gene assigned.
- H2O + (24E)-3alpha;,7alpha;-dihydroxy-5beta;-cholest-24-enoyl-CoA -> (24R,25R)-3alpha;,7alpha;,24-trihydroxy-5beta;-cholestanoyl CoA in the cytosol. RXN-9847, encoded by GLYMA.14G082800 or GLYMA.17G242300.
- NAD + (24R,25R)-3alpha;,7alpha;,24-trihydroxy-5beta;-cholestanoyl CoA -> H+ + NADH + 3alpha;,7alpha;-dihydroxy-24-oxo-5beta;-cholestanoyl CoA in the cytosol. RXN-9848, encoded by GLYMA.14G082800 or GLYMA.17G242300.
- H2O + trans-dienelactone -> H+ + 2-maleylacetate in the cytosol. RXN-9868, encoded by GLYMA.17G018200 or GLYMA.13G210000 or GLYMA.06G325100 or GLYMA.04G256500.
- H2O + N-acetyl-beta;-neuraminate 9-phosphate -> phosphate + N-acetyl-beta;-neuraminate in the cytosol. N-acetylneuraminate-9-phosphatase, encoded by GLYMA.03G130300 or GLYMA.20G199100 or GLYMA.10G191200.
- H2O + adenosine diphosphate D-ribose -> 2 H+ + AMP + D-ribofuranose 5-phosphate in the cytosol. RXN0-1441, encoded by GLYMA.14G004300 or GLYMA.01G206900 or GLYMA.05G247400 or GLYMA.17G005700 or GLYMA.01G206800 or GLYMA.05G063100 or GLYMA.18G076500 or GLYMA.19G148100 or GLYMA.08G055800 or GLYMA.09G111000 or GLYMA.20G062000 or GLYMA.09G014200 or GLYMA.03G145000 or GLYMA.06G176400 or GLYMA.05G042300 or GLYMA.02G172600 or GLYMA.02G300500 or GLYMA.02G244100 or GLYMA.13G006700 or GLYMA.14G213400 or GLYMA.17G125000 or GLYMA.02G084600 or GLYMA.08G330100 or GLYMA.09G173400 or GLYMA.05G238100 or GLYMA.14G013500 or GLYMA.08G045200 or GLYMA.15G118900 or GLYMA.17G145100 or GLYMA.18G040900 or GLYMA.11G215700 or GLYMA.06G176500 or GLYMA.07G168600 or GLYMA.11G036300 or GLYMA.07G104200.
- H2O + XTP -> H+ + diphosphate + XMP in the cytosol. RXN0-1603, no gene assigned.
- H2O + 4-(gamma;-L-glutamylamino)butanoate -> L-glutamate + 4-AMINO-BUTYRATE_c in the cytosol. RXN0-3942, encoded by GLYMA.19G002400 or GLYMA.18G294300 or GLYMA.02G088800.
- NADP+ + acetol <-> H+ + NADPH + methylglyoxal in the cytosol. RXN0-4281, encoded by GLYMA.03G066800 or GLYMA.09G229500 or GLYMA.12G006800 or GLYMA.03G241400 or GLYMA.03G066600 or GLYMA.01G102500 or GLYMA.01G102900 or GLYMA.03G070100 or GLYMA.01G102600 or GLYMA.10G155300 or GLYMA.18G187600 or GLYMA.09G117300 or GLYMA.07G137200 or GLYMA.20G233000 or GLYMA.16G042000 or GLYMA.03G066700 or GLYMA.07G258200 or GLYMA.19G238900 or GLYMA.03G238800 or GLYMA.18G187900 or GLYMA.03G238900.
- H2O + cyclic-AMP -> H+ + AMP in the cytosol. RXN0-5038, encoded by GLYMA.09G125100.
- ATP + L-ribulose -> H+ + ADP + L-ribulose 5-phosphate in the cytosol. RXN0-5116, no gene assigned.
- H+ + hydrogen carbonate <-> CO2 + H2O in the cytosol. RXN0-5224, no gene assigned.
- L-alanyl-D-glutamate -> L-alanyl-L-glutamate in the cytosol. RXN0-5228, encoded by GLYMA.05G139300 or GLYMA.08G094600.
- H+ + NADH + an ubiquinone -> NAD + an ubiquinol in the cytosol. RXN0-5330, encoded by GLYMA.02G227700 or GLYMA.11G173700 or GLYMA.13G246600 or GLYMA.12G107000 or GLYMA.08G058000 or GLYMA.06G298300 or GLYMA.15G067300 or GLYMA.12G201300 or GLYMA.07G189900 or GLYMA.07G191200 or GLYMA.12G106900 or GLYMA.18G061700 or GLYMA.08G059300 or GLYMA.14G194600 or GLYMA.12G093900 or GLYMA.06G298200 or GLYMA.11G179300 or GLYMA.05G195400 or GLYMA.04G132100 or GLYMA.13G030800 or GLYMA.12G094100 or GLYMA.11G179400 or GLYMA.13G300900 or GLYMA.08G003000.
- H+ + NADPH + an ubiquinone -> NADP+ + an ubiquinol in the cytosol. RXN0-5330, encoded by GLYMA.02G227700 or GLYMA.11G173700 or GLYMA.13G246600 or GLYMA.12G107000 or GLYMA.08G058000 or GLYMA.06G298300 or GLYMA.15G067300 or GLYMA.12G201300 or GLYMA.07G189900 or GLYMA.07G191200 or GLYMA.12G106900 or GLYMA.18G061700 or GLYMA.08G059300 or GLYMA.14G194600 or GLYMA.12G093900 or GLYMA.06G298200 or GLYMA.11G179300 or GLYMA.05G195400 or GLYMA.04G132100 or GLYMA.13G030800 or GLYMA.12G094100 or GLYMA.11G179400 or GLYMA.13G300900 or GLYMA.08G003000.
- alpha;-lactose -> allolactose in the cytosol. RXN0-5363, encoded by GLYMA.08G002500 or GLYMA.06G157300 or GLYMA.05G194900 or GLYMA.04G208400.
- 2-dehydro-3-deoxy-L-rhamnonate -> pyruvate + (S)-lactaldehyde in the cytosol. 2-keto-3-deoxy-L-rhamnoate aldolase, encoded by GLYMA.07G166800.
- NAD + H2O + (S)-lactaldehyde -> 2 H+ + NADH + (S)-lactate in the cytosol. LACTALDDEHYDROG-RXN, no gene assigned.
- NADP+ + H2O + (S)-lactaldehyde -> 2 H+ + NADPH + (S)-lactate in the cytosol. NADP+ L-lactaldehyde dehydrogenase, no gene assigned.
- H2O + GTP -> H+ + phosphate + GDP in the cytosol. RXN0-5462, encoded by GLYMA.10G212900 or GLYMA.19G052400 or GLYMA.08G171500 or GLYMA.15G255900 or GLYMA.U016100 or GLYMA.05G243400 or GLYMA.05G089000 or GLYMA.05G163800 or GLYMA.08G121100 or GLYMA.01G075300 or GLYMA.05G114900 or GLYMA.17G186600 or GLYMA.16G068000 or GLYMA.15G253000 or GLYMA.08G051200 or GLYMA.08G174200 or GLYMA.09G188300 or GLYMA.17G026700 or GLYMA.01G182000 or GLYMA.19G186300 or GLYMA.14G121000 or GLYMA.05G115000 or GLYMA.02G295800 or GLYMA.05G166300 or GLYMA.19G067400 or GLYMA.16G103800 or GLYMA.11G060300 or GLYMA.08G157000 or GLYMA.07G163200 or GLYMA.14G017600 or GLYMA.03G003600 or GLYMA.04G212400 or GLYMA.16G024700 or GLYMA.07G106100 or GLYMA.15G006700 or GLYMA.20G189400 or GLYMA.13G165400 or GLYMA.02G147400 or GLYMA.15G122300 or GLYMA.14G069400 or GLYMA.03G006000 or GLYMA.11G097200 or GLYMA.02G182800 or GLYMA.16G144600 or GLYMA.02G246800 or GLYMA.11G142300 or GLYMA.07G029200 or GLYMA.09G209900 or GLYMA.13G146600 or GLYMA.14G118400 or GLYMA.09G258100 or GLYMA.03G186200 or GLYMA.05G184400 or GLYMA.10G208300 or GLYMA.17G109200 or GLYMA.10G059900 or GLYMA.08G170000 or GLYMA.10G290000 or GLYMA.15G257100 or GLYMA.15G256900 or GLYMA.08G124300 or GLYMA.18G287600 or GLYMA.20G026900 or GLYMA.09G283700 or GLYMA.09G172000 or GLYMA.05G232200 or GLYMA.08G322800 or GLYMA.10G026200 or GLYMA.13G162200 or GLYMA.12G120500 or GLYMA.20G233700 or GLYMA.08G142300 or GLYMA.06G159400 or GLYMA.02G147600 or GLYMA.10G214500 or GLYMA.05G088000 or GLYMA.06G154000 or GLYMA.11G105500 or GLYMA.02G204600 or GLYMA.03G227100 or GLYMA.06G285200 or GLYMA.10G071800 or GLYMA.07G088500 or GLYMA.08G039600 or GLYMA.03G153300 or GLYMA.10G103000 or GLYMA.02G062300 or GLYMA.13G333500 or GLYMA.10G154700 or GLYMA.20G166200 or GLYMA.03G196900 or GLYMA.02G094100 or GLYMA.12G047900 or GLYMA.14G129900 or GLYMA.12G065600 or GLYMA.19G224000 or GLYMA.09G016700 or GLYMA.17G203600 or GLYMA.11G123200 or GLYMA.17G105700 or GLYMA.19G194800 or GLYMA.11G204600 or GLYMA.19G155700 or GLYMA.19G052300 or GLYMA.19G111600 or GLYMA.01G011200 or GLYMA.19G078900 or GLYMA.03G195200 or GLYMA.05G155700 or GLYMA.13G366500 or GLYMA.19G169800 or GLYMA.U010100 or GLYMA.08G113500 or GLYMA.13G153300 or GLYMA.05G191800 or GLYMA.18G007700 or GLYMA.05G064400 or GLYMA.04G206300 or GLYMA.18G089400 or GLYMA.20G182400 or GLYMA.13G036800 or GLYMA.17G174700 or GLYMA.15G256800 or GLYMA.08G213600 or GLYMA.19G122600 or GLYMA.10G225800 or GLYMA.10G026400 or GLYMA.12G030400 or GLYMA.06G176900 or GLYMA.03G150600 or GLYMA.04G188700 or GLYMA.15G102200 or GLYMA.19G153200 or GLYMA.10G113300 or GLYMA.13G210600 or GLYMA.05G041900 or GLYMA.17G124500 or GLYMA.17G253900 or GLYMA.07G171000 or GLYMA.13G224600 or GLYMA.12G152100 or GLYMA.01G158800 or GLYMA.08G075100 or GLYMA.08G340200 or GLYMA.08G067100 or GLYMA.05G162900 or GLYMA.08G120400 or GLYMA.16G024300 or GLYMA.05G120400 or GLYMA.07G273100 or GLYMA.06G240400 or GLYMA.09G002100 or GLYMA.17G001500 or GLYMA.07G120900 or GLYMA.12G242300 or GLYMA.17G151800 or GLYMA.11G249500 or GLYMA.13G224400 or GLYMA.08G046400 or GLYMA.07G182900 or GLYMA.05G239300 or GLYMA.04G131700 or GLYMA.03G102800 or GLYMA.02G085700.
- H2O + 3-ureidoacrylate -> H+ + carbamate + aminoacrylate in the cytosol. peroxyureidoacrylate/ureidoacrylate amidohydrolase, encoded by GLYMA.07G018600 or GLYMA.08G203800.
- H+ + H2O + aminoacrylate -> malonate semialdehyde + ammonium in the cytosol. RXN0-6452, no gene assigned.
- H2O + (Z)-3-ureidoacrylate peracid -> H+ + carbamate + (Z)-3-peroxyaminoacrylate in the cytosol. peroxyureidoacrylate/ureidoacrylate amidohydrolase, encoded by GLYMA.07G018600 or GLYMA.08G203800.
- DI-H-OROTATE_c + an ubiquinone -> an ubiquinol + Orotate in the cytosol. dihydroorotate dehydrogenase, encoded by GLYMA.10G286200 or GLYMA.20G103100.
- H2O + 5-phospho-alpha;-D-ribose 1,2-cyclic phosphate -> H+ + alpha;-D-ribose 1,5-bisphosphate in the cytosol. phosphoribosyl 1,2-cyclic phosphodiesterase, encoded by GLYMA.13G221800 or GLYMA.08G192200 or GLYMA.07G009000.
- H2O + m7GTP -> H+ + diphosphate + N7-methylguanosine 5'-phosphate in the cytosol. RXN0-7079, encoded by GLYMA.16G139500 or GLYMA.02G056700.
- H2O + N7-methylguanosine 5'-phosphate -> phosphate + N7-methylguanosine in the cytosol. RXN-14704, encoded by GLYMA.10G195000.
- ATP + D-fructosyl-L-lysine -> H+ + ADP + fructoselysine 6-phosphate in the cytosol. RXN0-962, encoded by GLYMA.17G251900.
- NADP+ + a cis-delta19-3-hydroxyC38:1-[acp] -> H+ + NADPH + a cis-delta19-3-oxo-C38:1-[acp] in the cytosol. cis-delta19-3-oxo-C38:1-[acyl-carrier protein] reductase, no gene assigned.
- NADP+ + a cis-delta11-3-hydroxyC30:1-[acp] -> H+ + NADPH + a cis-delta11-3-oxo-C30:1-[acp] in the cytosol. cis-delta11-3-oxo-C30:1-[acyl-carrier protein] reductase, no gene assigned.
- NADP+ + a cis-delta13-3-hydroxyC32:1-[acp] -> H+ + NADPH + a cis-delta13-3-oxo-C32:1-[acp] in the cytosol. cis-delta13-3-oxo-C32:1-[acyl-carrier protein] reductase, no gene assigned.
- a (R)-3-hydroxyarachidoyl-[acp] -> H2O + a trans-eicos-2-enoyl-[acp] in the cytosol. 3-hydroxyarchidoyl-[acp] dehydrase, no gene assigned.
- NADP+ + a (R)-3-hydroxyarachidoyl-[acp] -> H+ + NADPH + a 3-oxo-arachidoyl-[acp] in the cytosol. 3-oxo-arachidoyl-[acp] reductase, no gene assigned.
- NADP+ + a cis-delta15-3-hydroxyC34:1-[acp] -> H+ + NADPH + a cis-delta15-3-oxo-C34:1-[acp] in the cytosol. cis-delta15-3-oxo-C34:1-[acyl-carrier protein] reductase, no gene assigned.
- NADP+ + a cis-delta7-3-hydroxyC26:1-[acp] -> H+ + NADPH + a cis-delta7-3-oxo-C26:1-[acp] in the cytosol. cis-delta7-3-oxo-C26:1-[acyl-carrier protein] reductase, no gene assigned.
- NAD + an arachidoyl-[acp] -> H+ + NADH + a trans-eicos-2-enoyl-[acp] in the cytosol. trans-eicos-2-enoyl-[acyl-carrier protein] reductase (NADPH, B-specific), no gene assigned.
- NADP+ + a (R)-3-hydroxybehenoyl-[acp] -> H+ + NADPH + a 3-oxo-behenoyl-[acp] in the cytosol. 3-oxobehenoyl-[acyl-carrier protein] reductase, no gene assigned.
- NAD + a behenoyl-[acp] -> H+ + NADH + a trans-docos-2-enoyl-[acp] in the cytosol. trans-docos-2-enoyl-[acyl-carrier protein] reductase (NADPH, B-specific), no gene assigned.
- NADP+ + a (R)-3-hydroxylignoceroyl-[acp] -> H+ + NADPH + a 3-oxo-lignoceroyl-[acp] in the cytosol. 3-oxo-lignoceroyl-[acyl-carrier protein] reductase, no gene assigned.
- a (R)-3-hydroxylignoceroyl-[acp] -> H2O + a trans-tetracos-2-enoyl-[acp] in the cytosol. 3-hydroxylignoceroyl-[acyl-carrier protein] dehydratase, no gene assigned.
- NAD + a lignoceroyl-[acp] -> H+ + NADH + a trans-tetracos-2-enoyl-[acp] in the cytosol. trans-tetracos-2-enoyl-[acyl-carrier protein] reductase, no gene assigned.
- NADP+ + a cis-delta17-3-hydroxyC36:1-[acp] -> H+ + NADPH + a cis-delta17-3-oxo-C36:1-[acp] in the cytosol. cis-delta17-3-oxo-C36:1-[acyl-carrier protein] reductase, no gene assigned.
- ATP + sphingosine -> H+ + ADP + sphingosine 1-phosphate in the cytosol. RXN3DJ-11417, no gene assigned.
- H+ + 5-hydroxy-L-tryptophan -> CO2 + serotonin in the cytosol. RXN3DJ-170, encoded by GLYMA.15G128000 or GLYMA.09G021700 or GLYMA.07G059000.
- 2 H+ + 3 NADPH + 3 oxygen + lanosterol -> 3 NADP+ + 4 H2O + Formate + 14-demethyllanosterol in the cytosol. lanosterol 14-demethylase, no gene assigned.
- H+ + NADPH + oxygen + 24,25-dihydrolanosterol -> NADP+ + H2O + 4,4-dimethyl-14alpha;-hydroxymethyl-5alpha;-cholesta-8-en-3beta;-ol in the cytosol. 24,25-dihydrolanosterol 14-hydroxylase, no gene assigned.
- H+ + NADPH + oxygen + 4,4-dimethyl-14alpha;-hydroxymethyl-5alpha;-cholesta-8-en-3beta;-ol -> NADP+ + 2 H2O + 4,4-dimethyl-14alpha;-formyl-5alpha;-cholesta-8-en-3beta;-ol in the cytosol. 4,4-dimethyl-14alpha;-hydroxymethyl-5alpha;-cholesta-8-en-3beta;-ol 14-dehydrogenase, no gene assigned.
- NADPH + oxygen + 4,4-dimethyl-14alpha;-formyl-5alpha;-cholesta-8-en-3beta;-ol -> NADP+ + H2O + Formate + 4,4-dimethyl-5-alpha;-cholesta-8,14-dien-3-beta;-ol in the cytosol. 4,4-dimethyl-14alpha;-formyl-5alpha;-cholesta-8-en-3beta;-ol deformylase, no gene assigned.
- NADP+ + 4,4-dimethyl-5alpha;-cholesta-8-en-3-beta;-ol -> H+ + NADPH + 4,4-dimethyl-5-alpha;-cholesta-8,14-dien-3-beta;-ol in the cytosol. RXN66-14, encoded by GLYMA.13G150900 or GLYMA.10G065700.
- H+ + NADPH + oxygen + lanosterol -> NADP+ + H2O + 14-hydroxylanosterol in the cytosol. lanosterol 14-hydroxylase, no gene assigned.
- H+ + NADPH + oxygen + 14-hydroxylanosterol -> NADP+ + 2 H2O + 14-oxolanosterol in the cytosol. 14-hydroxylanosterol 14-dehydrogenase, no gene assigned.
- NADPH + oxygen + 14-oxolanosterol -> NADP+ + H2O + Formate + 14-demethyllanosterol in the cytosol. 14-oxolanosterol deformylase, no gene assigned.
- NADP+ + 4alpha;-carboxy-4beta;-methyl-5alpha;-cholesta-8,24-dien-3beta;-ol -> NADPH + CO2 + 3-dehydro-4-methylzymosterol in the cytosol. RXN66-313, encoded by GLYMA.07G107800 or GLYMA.06G058200 or GLYMA.03G002500 or GLYMA.07G143400 or GLYMA.12G159100 or GLYMA.14G223900 or GLYMA.17G262100.
- NAD + 4alpha;-carboxy-4beta;-methyl-5alpha;-cholesta-8,24-dien-3beta;-ol -> NADH + CO2 + 3-dehydro-4-methylzymosterol in the cytosol. RXN66-313, encoded by GLYMA.07G107800 or GLYMA.06G058200 or GLYMA.03G002500 or GLYMA.07G143400 or GLYMA.12G159100 or GLYMA.14G223900 or GLYMA.17G262100.
- NADP+ + lathosterol -> H+ + NADPH + 5alpha;-cholesta-7,24-dien-3beta;-ol in the cytosol. RXN66-321, encoded by GLYMA.11G103500 or GLYMA.12G028300.
- H+ + NADH + oxygen + 5alpha;-cholesta-7,24-dien-3beta;-ol -> NAD + 2 H2O + CPD-8646_c in the cytosol. RXN_11887_c, no gene assigned.
- NADP+ + cholesterol -> H+ + NADPH + 7-dehydrocholesterol in the cytosol. RXN66-323, encoded by GLYMA.08G224200.
- NAD+ + H2O + Acetaldehyde -> 2 H+ + NADH + acetate in the mitochondrion. acetaldehyde dehydrogenase (NAD+), encoded by GLYMA.17G091000 or GLYMA.01G031500 or GLYMA.06G183900 or GLYMA.19G010800 or GLYMA.04G181100 or GLYMA.18G137300 or GLYMA.08G288000 or GLYMA.02G034000 or GLYMA.13G170600.
- coenzyme A + ATP + pristanate -> diphosphate + AMP + pristanoyl-CoA in the cytosol. pristanoyl-CoA ligase, no gene assigned.
- H2O + anandamide -> ethanolamine + arachidonate in the cytosol. RXN6666-2, encoded by GLYMA.08G003100 or GLYMA.04G207800 or GLYMA.15G060700 or GLYMA.13G254200 or GLYMA.05G195500 or GLYMA.06G158000.
- H2O + indole-3-acetamide -> indole-3-acetate + ammonium in the cytosol. indole acetamide hydrolase, encoded by GLYMA.08G178700 or GLYMA.15G053800 or GLYMA.08G054300 or GLYMA.20G232900 or GLYMA.10G155400 or GLYMA.18G163700 or GLYMA.05G246300 or GLYMA.05G116700.
- phosphate + ADP + GLUTARYL-COA_c -> coenzyme A + ATP + Glutarate in the cytosol. RXNQT_1_c, no gene assigned.
- H2O + Glutaconic acid -> R-2-HYDROXYGLUTARATE_c in the cytosol. RXNQT_3_c, no gene assigned.
- 2-(3'-methylthio)propylmalate -> 3-(3'-methylthio)propylmalate in the cytosol. RXNQT-4164, encoded by GLYMA.20G199600 or GLYMA.16G057900 or GLYMA.14G217300 or GLYMA.17G256100.
- 2-(4'-methylthio)butylmalate <-> 3-(4'-methylthio)butylmalate in the cytosol. RXNQT-4167, encoded by GLYMA.20G199600 or GLYMA.16G057900 or GLYMA.14G217300 or GLYMA.17G256100.
- 2-(5'-methylthio)pentylmalate -> 3-(5'-methylthio)pentylmalate in the cytosol. RXNQT-4170, encoded by GLYMA.20G199600 or GLYMA.16G057900 or GLYMA.14G217300 or GLYMA.17G256100.
- 2-(6'-methylthio)hexylmalate <-> 3-(6'-methylthio)hexylmalate in the cytosol. RXNQT-4173, encoded by GLYMA.20G199600 or GLYMA.16G057900 or GLYMA.14G217300 or GLYMA.17G256100.
- 2-(7'-methylthio)heptylmalate <-> 3-(7'-methylthio)heptylmalate in the cytosol. RXNQT-4176, encoded by GLYMA.20G199600 or GLYMA.16G057900 or GLYMA.14G217300 or GLYMA.17G256100.
- H2O + 2-carboxylate-4-methyl-5-beta-(ethyl adenosine 5-diphosphate) thiazole -> H+ + CO2 + AMP + 4-methyl-5-(2-phosphonooxyethyl)thiazole in the cytosol. RXNQT-4301, encoded by GLYMA.06G269700 or GLYMA.12G135000 or GLYMA.20G142000 or GLYMA.04G017600 or GLYMA.03G057200 or GLYMA.10G251500.
- oxygen + 4-methylsulfinylbutyl glucosinolate -> H+ + methanesulfonate + 3-butenylglucosinolate in the cytosol. RXNQT-4341, no gene assigned.
- H2O + dipalmitoyl phosphatidate -> phosphate + 1,2-dipalmitoylglycerol in the cytosol. RXNQT-4395, encoded by GLYMA.11G071400 or GLYMA.10G050300 or GLYMA.13G137800 or GLYMA.01G171800.
- H2O + O-sinapoylcholine -> H+ + choline + sinapate in the cytosol. SINAPINE-ESTERASE-RXN, encoded by GLYMA.05G044600 or GLYMA.10G070500 or GLYMA.17G127000 or GLYMA.15G081200 or GLYMA.02G232300 or GLYMA.13G231500 or GLYMA.15G080900 or GLYMA.15G081000 or GLYMA.15G081100 or GLYMA.13G231400 or GLYMA.13G231300 or GLYMA.06G184700 or GLYMA.13G231600 or GLYMA.10G076500 or GLYMA.04G199600 or GLYMA.13G231800 or GLYMA.19G053200 or GLYMA.15G081300.
- NAD + D-sorbitol 6-phosphate -> H+ + NADH + D-fructose 6-phosphate in the cytosol. SORB6PDEHYDROG-RXN, encoded by GLYMA.09G148100 or GLYMA.16G199200.
- secologanin + tryptamine -> H2O + strictosidine in the cytosol. STRICTOSIDINE-SYNTHASE-RXN, encoded by GLYMA.09G070400 or GLYMA.02G042300 or GLYMA.09G070500 or GLYMA.16G119000 or GLYMA.02G042400 or GLYMA.08G000600 or GLYMA.06G208000 or GLYMA.08G269600 or GLYMA.05G016500 or GLYMA.13G345100 or GLYMA.12G190600 or GLYMA.06G308800 or GLYMA.19G132400 or GLYMA.03G130100 or GLYMA.04G156700 or GLYMA.15G029300 or GLYMA.16G091100 or GLYMA.03G130200 or GLYMA.13G311100 or GLYMA.17G083600.
- H+ + ATP + Sulfate -> adenosine 5'-phosphosulfate + diphosphate in the plastid. SULFATE-ADENYLYLTRANS-RXN, encoded by GLYMA.13G051000 or GLYMA.10G242600 or GLYMA.20G151500 or GLYMA.19G037600.
- adenosine 5'-phosphosulfate + ATP -> H+ + ADP + 3-phosphoadenylylsulfate in the plastid. ADENYLYLSULFKIN-RXN, encoded by GLYMA.17G161100 or GLYMA.05G105300 or GLYMA.19G112200 or GLYMA.01G194000 or GLYMA.11G047900 or GLYMA.16G040900.
- H2O + oxygen + Sulfite -> hydrogen peroxide + Sulfate in the peroxisome. SULFITE-OXIDASE-RXN, encoded by GLYMA.05G078300 or GLYMA.19G071800.
- 2 H+ + 2 superoxide -> OXYGEN-MOLECULE_m + hydrogen peroxide in the mitochondrion. SUPEROX-DISMUT-RXN, encoded by GLYMA.06G144500 or GLYMA.10G117100 or GLYMA.12G178800 or GLYMA.03G242900 or GLYMA.20G050800 or GLYMA.10G193500 or GLYMA.16G153900 or GLYMA.19G240400 or GLYMA.02G087700 or GLYMA.12G081300 or GLYMA.04G221300 or GLYMA.11G192700 or GLYMA.20G196900.
- H+ + 0.5 OXYGEN-MOLECULE_m + NADPH -> H2O + NADP in the mitochondrion. NADPHoxm_tx, no gene assigned.
- H+ + 2 L-arginine + 4 OXYGEN-MOLECULE_m + 3 NADPH -> 4 H2O + 2 L-citrulline + 3 NADP + 2 NITRIC-OXIDE_m in the mitochondrion. NITRIC-OXIDE-SYNTHASE-RXN, encoded by GLYMA.19G133900 or GLYMA.11G101800 or GLYMA.03G132000 or GLYMA.09G224600 or GLYMA.12G012400.
- 3 OXYGEN-MOLECULE_m + ProtoporphyrinogenIX -> 3 hydrogen peroxide + protoporphyrin IX in the mitochondrion. PROTOPORGENOXI-RXN, encoded by GLYMA.08G173600 or GLYMA.19G087600 or GLYMA.02G007200 or GLYMA.10G138600.
- 2 H+ + 2 superoxide -> hydrogen peroxide + oxygen in the plastid. SUPEROX-DISMUT-RXN, encoded by GLYMA.06G144500 or GLYMA.10G117100 or GLYMA.12G178800 or GLYMA.03G242900 or GLYMA.20G050800 or GLYMA.10G193500 or GLYMA.16G153900 or GLYMA.19G240400 or GLYMA.02G087700 or GLYMA.12G081300 or GLYMA.04G221300 or GLYMA.11G192700 or GLYMA.20G196900.
- 2 H+ + 2 superoxide -> hydrogen peroxide + oxygen in the peroxisome. SUPEROX-DISMUT-RXN, encoded by GLYMA.06G144500 or GLYMA.10G117100 or GLYMA.12G178800 or GLYMA.03G242900 or GLYMA.20G050800 or GLYMA.10G193500 or GLYMA.16G153900 or GLYMA.19G240400 or GLYMA.02G087700 or GLYMA.12G081300 or GLYMA.04G221300 or GLYMA.11G192700 or GLYMA.20G196900.
- coenzyme A + ATP + stearate -> diphosphate + AMP + STEAROYL-COA_x in the peroxisome. Stearate_ACT_x, no gene assigned.
- 3 H+ + phosphate + 3 diphosphate + 3 AMP -> sn-glycerol 3-phosphate + 3 ATP + 3 palmitate in the cytosol. TAG_biomass, no gene assigned. Closed in the default model.
- -> 3 H2O + 3 palmitate + Glycerol in the cytosol. TAG_tx, no gene assigned. Closed in the default model.
- H+ + 2 oxygen + S-canadine -> 2 hydrogen peroxide + berberine in the cytosol. TETRAHYDROBERBERINE-OXIDASE-RXN, encoded by GLYMA.15G133900 or GLYMA.09G028100 or GLYMA.08G080400 or GLYMA.04G113300 or GLYMA.05G125600 or GLYMA.15G132800 or GLYMA.06G246100 or GLYMA.09G026900 or GLYMA.15G132700 or GLYMA.09G028300 or GLYMA.15G133100 or GLYMA.09G027000 or GLYMA.06G321600 or GLYMA.09G027300 or GLYMA.08G080100 or GLYMA.05G125800 or GLYMA.04G113400 or GLYMA.08G080500 or GLYMA.05G125200 or GLYMA.08G079900 or GLYMA.08G080600 or GLYMA.15G132600 or GLYMA.15G132900 or GLYMA.05G125100 or GLYMA.08G059100 or GLYMA.09G027100 or GLYMA.05G125900 or GLYMA.15G133200 or GLYMA.05G124900 or GLYMA.15G134300 or GLYMA.08G080900 or GLYMA.04G113600 or GLYMA.08G059000 or GLYMA.08G080000 or GLYMA.09G028200 or GLYMA.15G134200 or GLYMA.09G027200 or GLYMA.08G080700 or GLYMA.05G122000 or GLYMA.05G125000 or GLYMA.08G080200 or GLYMA.09G022600 or GLYMA.06G321500 or GLYMA.04G113500 or GLYMA.05G125400 or GLYMA.07G190000 or GLYMA.02G167300 or GLYMA.08G112600 or GLYMA.05G124800 or GLYMA.15G153700.
- H+ + NADPH + an oxidized thioredoxin -> NADP + a reduced thioredoxin in the mitochondrion. THIOREDOXIN-REDUCT-NADPH-RXN, encoded by GLYMA.15G168700 or GLYMA.01G119900 or GLYMA.18G285200 or GLYMA.10G021200 or GLYMA.16G052800 or GLYMA.16G072400 or GLYMA.10G021000 or GLYMA.13G216300 or GLYMA.02G153100 or GLYMA.15G096700 or GLYMA.13G234500 or GLYMA.19G096600 or GLYMA.05G142700 or GLYMA.02G153000 or GLYMA.01G170900 or GLYMA.02G096300 or GLYMA.03G210400 or GLYMA.06G269000 or GLYMA.10G021100 or GLYMA.18G240400 or GLYMA.03G210100 or GLYMA.10G021300 or GLYMA.07G250600 or GLYMA.06G287000 or GLYMA.19G207600 or GLYMA.19G207700 or GLYMA.15G194800 or GLYMA.09G062300 or GLYMA.07G250500 or GLYMA.02G153200 or GLYMA.13G216200 or GLYMA.10G020900 or GLYMA.15G096600 or GLYMA.15G078600 or GLYMA.13G128900 or GLYMA.09G252200 or GLYMA.03G210500 or GLYMA.19G207400 or GLYMA.09G087000 or GLYMA.19G207300 or GLYMA.12G119200 or GLYMA.03G210200 or GLYMA.10G041900 or GLYMA.11G072200 or GLYMA.17G023900 or GLYMA.10G113100 or GLYMA.01G156600 or GLYMA.11G088200 or GLYMA.02G185300 or GLYMA.16G113100.
- NADPH + H+ + an oxidized thioredoxin -> NADP + a reduced thioredoxin in the plastid. THIOREDOXIN-REDUCT-NADPH-RXN, encoded by GLYMA.15G168700 or GLYMA.01G119900 or GLYMA.18G285200 or GLYMA.10G021200 or GLYMA.16G052800 or GLYMA.16G072400 or GLYMA.10G021000 or GLYMA.13G216300 or GLYMA.02G153100 or GLYMA.15G096700 or GLYMA.13G234500 or GLYMA.19G096600 or GLYMA.05G142700 or GLYMA.02G153000 or GLYMA.01G170900 or GLYMA.02G096300 or GLYMA.03G210400 or GLYMA.06G269000 or GLYMA.10G021100 or GLYMA.18G240400 or GLYMA.03G210100 or GLYMA.10G021300 or GLYMA.07G250600 or GLYMA.06G287000 or GLYMA.19G207600 or GLYMA.19G207700 or GLYMA.15G194800 or GLYMA.09G062300 or GLYMA.07G250500 or GLYMA.02G153200 or GLYMA.13G216200 or GLYMA.10G020900 or GLYMA.15G096600 or GLYMA.15G078600 or GLYMA.13G128900 or GLYMA.09G252200 or GLYMA.03G210500 or GLYMA.19G207400 or GLYMA.09G087000 or GLYMA.19G207300 or GLYMA.12G119200 or GLYMA.03G210200 or GLYMA.10G041900 or GLYMA.11G072200 or GLYMA.17G023900 or GLYMA.10G113100 or GLYMA.01G156600 or GLYMA.11G088200 or GLYMA.02G185300 or GLYMA.16G113100.
- prostaglandin-H2 <-> thromboxane A2 in the cytosol. THROMBOXANE-A-SYNTHASE-RXN, encoded by GLYMA.14G096900 or GLYMA.06G052700 or GLYMA.04G052100.
- ATP + thymidine -> H+ + ADP + dTMP in the cytosol. THYKI-RXN, encoded by GLYMA.13G025800 or GLYMA.15G116000 or GLYMA.20G059200 or GLYMA.09G011500.
- H2O + PPPi -> phosphate + diphosphate in the cytosol. TRIPHOSPHATASE-RXN, encoded by GLYMA.17G107700 or GLYMA.18G285400 or GLYMA.02G096100 or GLYMA.13G163200.
- NADP+ + tropine -> H+ + NADPH + tropinone in the cytosol. TROPINE-DEHYDROGENASE-RXN, encoded by GLYMA.18G036100 or GLYMA.11G222200 or GLYMA.12G059100 or GLYMA.11G135700 or GLYMA.07G136000 or GLYMA.18G186400 or GLYMA.18G186700 or GLYMA.12G059400 or GLYMA.11G222300 or GLYMA.11G135600 or GLYMA.07G136100 or GLYMA.12G059200 or GLYMA.11G221400 or GLYMA.07G136400 or GLYMA.18G186800 or GLYMA.07G136200 or GLYMA.11G222500 or GLYMA.11G222400 or GLYMA.18G187000 or GLYMA.12G059300 or GLYMA.18G035100 or GLYMA.18G035200.
- NADP+ + pseudotropine -> H+ + NADPH + tropinone in the cytosol. TROPINONE-REDUCTASE-RXN, encoded by GLYMA.11G222200 or GLYMA.12G059100 or GLYMA.11G135700 or GLYMA.12G059400 or GLYMA.11G222300 or GLYMA.11G135600 or GLYMA.12G059200 or GLYMA.11G221400 or GLYMA.11G222500 or GLYMA.11G222400 or GLYMA.12G059300 or GLYMA.18G035100 or GLYMA.18G035200.